De Novo Triacylglycerol Biosynthesis TG(22:0/a-25:0/i-21:0) (SMP0109985, PW111028)

Organism: Bos taurus
Category: Metabolic

Summary:
A triglyceride (TG, triacylglycerol, TAG, or triacylglyceride) is an ester derived from glycerol and three fatty acids. Triglycerides are the main constituents of body fat in humans and other animals, as well as vegetable fat. They are also present in the blood to enable the bidirectional transference of adipose fat and blood glucose from the liver, and are a major component of human skin oils (Wikipedia). De novo biosynthesis of triglycerides is also known as the phosphatidic acid pathway, and it is mainly associated with the liver and adipose tissue. All membrane-localized enzymes are coloured dark green in the image. First, dihydroxyacetone phosphate (or glycerone phosphate) from glycolysis is used by the cytosolic enzyme glycerol-3-phosphate dehydrogenase [NAD(+)] to synthesize sn-glycerol 3-phosphate. Second, the mitochondrial outer membrane enzyme glycerol-3-phosphate acyltransferase esterifies an acyl-group to the sn-1 position of sn-glycerol 3-phosphate to form 1-acyl-sn-glycerol 3-phosphate (lysophosphatidic acid or LPA). The next three steps are localized to the endoplasmic reticulum membrane. The enzyme 1-acyl-sn-glycerol-3-phosphate acyltransferase converts LPA into phosphatidic acid (1,2-diacyl-sn-glycerol 3-phosphate) by esterifying an acyl-group to the sn-2 position of the glycerol backbone. Next, magnesium-dependent phosphatidate phosphatase catalyzes the conversion of phosphatidic acid into diacylglycerol. Last, the enzyme diacylglycerol O-acyltransferase synthesizes triacylglycerol from diacylglycerol and a fatty acyl-CoA.

Proteins:
Glycerol-3-phosphate dehydrogenase [NAD(+)], cytoplasmic (GPD1, Q5EA88); Dihydroxyacetone phosphate acyltransferase (GNPAT, A4IF87); Lipin 1 (LPIN1, E1BPE8); Diacylglycerol O-acyltransferase 1 (DGAT1, Q8MK44); 1-acyl-sn-glycerol-3-phosphate acyltransferase alpha (AGPAT1, Q95JH2)

Metabolites:
Anteisopentacosanoyl-CoA; Coenzyme A; DG(22:0/a-25:0/0:0); Dihydroxyacetone phosphate; Docosanoyl-CoA; Glycerol 3-phosphate; Hydrogen Ion; Isoheneicosanoyl-CoA; LPA(22:0/0:0); NAD; NADH; PA(22:0/a-25:0); Phosphate; TG(22:0/a-25:0/i-21:0); Water

Reactions and transport:
1. NADH + Dihydroxyacetone phosphate + Hydrogen Ion => NAD + Glycerol 3-phosphate; catalyst: Glycerol-3-phosphate dehydrogenase [NAD(+)], cytoplasmic (GPD1)
2. Docosanoyl-CoA + Glycerol 3-phosphate => Coenzyme A + LPA(22:0/0:0); catalyst: Dihydroxyacetone phosphate acyltransferase (GNPAT)
3. Transport: LPA(22:0/0:0) [Mitochondrial Outer Membrane] => LPA(22:0/0:0) [Endoplasmic Reticulum Membrane]
4. Anteisopentacosanoyl-CoA + LPA(22:0/0:0) => Coenzyme A + PA(22:0/a-25:0); catalyst: 1-acyl-sn-glycerol-3-phosphate acyltransferase alpha (AGPAT1)
5. Water + PA(22:0/a-25:0) => DG(22:0/a-25:0/0:0) + Phosphate; catalyst: Lipin 1 (LPIN1)
6. DG(22:0/a-25:0/0:0) + Isoheneicosanoyl-CoA => Coenzyme A + TG(22:0/a-25:0/i-21:0); catalyst: Diacylglycerol O-acyltransferase 1 (DGAT1)

Linked pathways:
Glycolysis via Dihydroxyacetone phosphate